Fatty acid oxidation in Dyadobacter beijingensis DSM 21582
Subsystem of AGORA 1.03 Dyadobacter beijingensis DSM 21582, a genome-scale metabolic model of Dyadobacter beijingensis DSM 21582. It holds 8 reactions and 14 genes.

1. acetyl-CoA C-acyltransferase (butanoyl-CoA) (r) (ACACT2r), EC 2.3.1.16, 2.3.1.9
   Acetyl-CoA + Butanoyl-CoA <=> 3-Oxohexanoyl-CoA + CoA  (cytosol)
   Genes: g.29596.CDS.4614 or (g.29596.CDS.4614 or g.29596.CDS.751)

2. acetyl-CoA C-acyltransferase (hexanoyl-CoA) (r) (ACACT3r), EC 2.3.1.9
   Acetyl-CoA + Hexanoyl-CoA (n-C6:0CoA) <=> 3-Oxooctanoyl-CoA + CoA  (cytosol)
   Genes: g.29596.CDS.4614

3. acetyl-CoA C-acyltransferase (octanoyl-CoA) (r) (ACACT4r), EC 2.3.1.16, 2.3.1.9
   Acetyl-CoA + Octanoyl-CoA (n-C8:0CoA) <=> 3-Oxodecanoyl-CoA + CoA  (cytosol)
   Genes: g.29596.CDS.4614

4. acetyl-CoA C-acyltransferase (decanoyl-CoA) (r) (ACACT5r), EC 2.3.1.9
   Acetyl-CoA + Decanoyl-CoA (n-C10:0CoA) <=> 3-Oxododecanoyl-CoA + CoA  (cytosol)
   Genes: g.29596.CDS.4614

5. acetyl-CoA C-acyltransferase (dodecanoyl-CoA) (r) (ACACT6r), EC 2.3.1.16, 2.3.1.9
   Acetyl-CoA + Dodecanoyl-CoA (n-C12:0CoA) <=> 3-Oxotetradecanoyl-CoA + CoA  (cytosol)
   Genes: g.29596.CDS.4614

6. acetyl-CoA C-acyltransferase (tetradecanoyl-CoA) (r) (ACACT7r), EC 2.3.1.155, 2.3.1.16, 2.3.1.9
   Acetyl-CoA + Tetradecanoyl-CoA (n-C14:0CoA) <=> 3-oxopalmitoyl-CoA(4-) + CoA  (cytosol)
   Genes: g.29596.CDS.4614

7. Acetyl Coenzyme A Acp Transacylase (ACOATA), EC 2.3.1.-, 2.3.1.179, 2.3.1.180
   acyl carrier protein + Acetyl-CoA <=> Acetyl-ACP + CoA  (cytosol)
   Genes: (g.29596.CDS.6132 or g.29596.CDS.1203 or g.29596.CDS.5788 or g.29596.CDS.2152) and (g.29596.CDS.6011 or g.29596.CDS.1120 or g.29596.CDS.472 or g.29596.CDS.4843 or g.29596.CDS.1456)

8. Malonyl Coenzyme A-Acp Transacylase (MCOATA), EC 2.3.1.-, 2.3.1.0, 2.3.1.39
   acyl carrier protein + Malonyl-CoA <=> CoA + Malonyl-[acyl-carrier protein]  (cytosol)
   Genes: g.29596.CDS.1209 or g.29596.CDS.6055 or g.29596.CDS.1473